Organism: Bos taurus
Category: Metabolite Pathway / Metabolic
Propagated by homology from SMP0020639

Reactions among these elements:
1. Dihydroxyacetone phosphate + NADH => Glycerol 3-phosphate + NAD; enzyme: Glycerol-3-phosphate dehydrogenase [NAD(+)], cytoplasmic (GPD1)
2. Myristoleoyl-CoA + Glycerol 3-phosphate => Coenzyme A + LysoPA(14:1(9Z)/0:0); enzyme: Glycerol-3-phosphate acyltransferase (GNPAT)
3. LysoPA(14:1(9Z)/0:0) + Tetradecanoyl-CoA  => Coenzyme A + PA(14:1(9Z)/14:0); enzyme: 1-Acyl-sn-glycerol-3-phosphate acyltransferase
4. PA(14:1(9Z)/14:0) + Water => DG(14:1(9Z)/14:0/0:0) + Phosphate; enzyme: Phosphatidate phosphatase
5. DG(14:1(9Z)/14:0/0:0) + Myristoleoyl-CoA => TG(14:1(9Z)/14:0/14:1(9Z)) + Coenzyme A; enzyme: Diacylglycerol O-acyltransferase

Proteins:
Glycerol-3-phosphate dehydrogenase [NAD(+)], cytoplasmic (GPD1, Q5EA88)

Metabolites:
Coenzyme A; DG(14:1(9Z)/14:0/0:0); Dihydroxyacetone phosphate; Glycerol 3-phosphate; Hydrogen Ion; LysoPA(14:1(9Z)/0:0); Myristoleoyl-CoA; NAD; NADH; PA(14:1(9Z)/14:0); Phosphate; Tetradecanoyl-CoA ; TG(14:1(9Z)/14:0/14:1(9Z)); Water

Summary:
A triglyceride (TG, triacylglycerol, TAG, or triacylglyceride) is an ester derived from glycerol and three fatty acids. Triglycerides are the main constituents of body fat in humans and other animals, as well as vegetable fat. They are also present in the blood to enable the bidirectional transference of adipose fat and blood glucose from the liver, and are a major component of human skin oils. (Wikipedia) De novo biosynthesis of triglycerides is also known as the phosphatidic acid pathway, and it is mainly associated with the liver and adipose tissue. All membrane-localized enzymes are coloured dark green in the image. First, dihydroxyacetone phosphate (or glycerone phosphate) from glycolysis is used by the cytosolic enzyme glycerol-3-phosphate dehydrogenase [NAD(+)] to synthesize sn-glycerol 3-phosphate. Second, the mitochondrial outer membrane enzyme glycerol-3-phosphate acyltransferase esterifies an acyl-group to the sn-1 position of sn-glycerol 3-phosphate to form 1-acyl-sn-glycerol 3-phosphate (lysophosphatidic acid or LPA). The next three steps are localized to the endoplasmic reticulum membrane. The enzyme 1-acyl-sn-glycerol-3-phosphate acyltransferase converts LPA into phosphatidic acid (1,2-diacyl-sn-glycerol 3-phosphate) by esterifying an acyl-group to the sn-2 position of the glycerol backbone. Next, magnesium-dependent phosphatidate phosphatase catalyzes the conversion of phosphatidic acid into diacylglycerol. Last, the enzyme diacylglycerol O-acyltransferase synthesizes triacylglycerol from diacylglycerol and a fatty acyl-CoA.

References:
PMID 16305752, PMID 16276094, PMID 11860120, PMID 19393038, PMID 11827942, PMID 12077321

Pathway: De Novo Triacylglycerol Biosynthesis TG(14:1(9Z)/14:0/14:1(9Z)) (SMP0154164)